Anaplerotic Reactions in an organism or community that the file does not name
Subsystem of iEcE24377_1341 (pascalaldo/bigg_models_data), a genome-scale metabolic model of an organism or community that the file does not name. It holds 8 reactions and 10 genes.
The model file names no subsystems; reactions are grouped by the subsystem or pathway that their identifiers have in BiGG, VMH, KEGG or MetaCyc, so a group may be only a fragment of its pathway.

reaction | equation | compartment | EC | gene rule | PMID
Isocitrate lyase | Isocitrate -> Glyoxylate + Succinate | cytosol | 4.1.3.1 | EcE24377A_4557 | -
malate synthase | Acetyl-CoA + Glyoxylate + H2O -> CoA + H+ + L-Malate | cytosol | 2.3.3.9 | EcE24377A_4556 or EcE24377A_3435 | -
malic enzyme (NAD) | L-Malate + NAD+ -> CO2 + NADH + Pyruvate | cytosol | 1.1.1.38, 1.1.1.39 | EcE24377A_1661 | -
malic enzyme (NADP) | L-Malate + NADP+ -> CO2 + NADPH + Pyruvate | cytosol | 1.1.1.40 | EcE24377A_2741 | -
inorganic diphosphatase | H2O + Diphosphate -> H+ + 2 Phosphate | cytosol | 3.6.1.1 | EcE24377A_3045 or EcE24377A_4795 or EcE24377A_2785 | -
inorganic triphosphatase | H2O + Inorganic triphosphate -> H+ + Phosphate + Diphosphate | cytosol | 3.6.1.25 | EcE24377A_2785 or EcE24377A_3045 | -
phosphoenolpyruvate carboxylase | CO2 + H2O + Phosphoenolpyruvate -> H+ + Oxaloacetate + Phosphate | cytosol | 4.1.1.31 | EcE24377A_4495 | -
phosphoenolpyruvate carboxykinase | ATP + Oxaloacetate -> ADP + CO2 + Phosphoenolpyruvate | cytosol | 4.1.1.49 | EcE24377A_3877 | -